sphingolipid biosynthesis (plants) in an organism or community that the file does not name
Subsystem of Prokaryote_Universal (emmamglass/reconstructor), a genome-scale metabolic model of an organism or community that the file does not name. It holds 22 reactions.
The model file names no subsystems; reactions are grouped by the subsystem or pathway that their identifiers have in BiGG, VMH, KEGG or MetaCyc, so a group may be only a fragment of its pathway.

- Sphinganine + Fatty-Acyl-Coa <=> CoA + H+ + Plant-Ceramides-I in the cytosol. RXN-7792 (EC 2.3.1.-), no gene assigned.
- Sphinganine + Fatty-Acyl-Coa <=> CoA + H+ + Plant-Ceramides-I in the cytosol. RXN-7792 (EC 2.3.1.-), no gene assigned.
- Plant-Ceramides-I + UDP-GLUCOSE <=> UDP + Glucosyl-Ceramides in the cytosol. RXN-7793 (EC 2.4.1.80), no gene assigned.
- Glucosyl-Ceramides <=> 2 H+ + Glucosyl-Cermaides in the cytosol. RXN-11341, no gene assigned.
- Plant-Ceramides-I + UDP-GLUCOSE <=> UDP + Glucosyl-Ceramides in the cytosol. RXN-7793 (EC 2.4.1.80), no gene assigned.
- O-Glucosylsterols + Plant-Ceramides-I <=> Glucosyl-Ceramides + 3-hydroxysteroids in the cytosol. RXN-7801 (EC 2.4.1.-), no gene assigned.
- O-Glucosylsterols + Plant-Ceramides-I <=> Glucosyl-Ceramides + 3-hydroxysteroids in the cytosol. RXN-7801 (EC 2.4.1.-), no gene assigned.
- CPD3DJ-82 + O-Glucosylsterols <=> 3-hydroxysteroids + GlcCer(d18:0) in the cytosol. rxn47727_c, no gene assigned.
- UDP-glucose + CPD3DJ-82 <=> UDP + GlcCer(d18:0) in the cytosol. rxn43727_c (EC 2.4.1.80), no gene assigned.
- O2 + 2 H+ + 2 FERROCYTOCHROME-B5 + GlcCer(d18:0) <=> 2 H2O + Glucocerebroside + 2 Cytochromes-B-Oxidized in the cytosol. rxn44415_c (EC 1.14.19.17), no gene assigned.
- O2 + 2 H+ + Sphinganine + 2 FERROCYTOCHROME-B5 <=> H2O + Phytosphingosine + 2 Cytochromes-B-Oxidized in the cytosol. Dihydrospingosine C-4 Hydroxylase (EC 1.14.18.5), no gene assigned.
- O2 + 2 H+ + CPD3DJ-82 + 2 FERROCYTOCHROME-B5 <=> H2O + 2 Cytochromes-B-Oxidized + Phytoceramides in the cytosol. rxn45061_c, no gene assigned.
- O2 + 2 H+ + 2 FERROCYTOCHROME-B5 + Phytoceramides <=> 2 H2O + 2 Cytochromes-B-Oxidized + 4-Hydroxysphing-8E-enine-ceramides in the cytosol. ceramide II desaturase, no gene assigned.
- 1-phosphatidyl-1D-myo-inositol + Plant-Ceramides-I <=> 1,2-Diacylglycerol (E.coli) + 1-[{[(2S,3R)-2-alkanamido-3-hydroxyoctadecyloxy](hydroxy)phosphinato}oxy]-D-myo-inositol in the cytosol. RXN-7795, no gene assigned.
- 1-phosphatidyl-1D-myo-inositol + Plant-Ceramides-I <=> 1,2-Diacylglycerol (E.coli) + 1-[{[(2S,3R)-2-alkanamido-3-hydroxyoctadecyloxy](hydroxy)phosphinato}oxy]-D-myo-inositol in the cytosol. RXN-7795, no gene assigned.
- CPD3DJ-82 + 1-phosphatidyl-1D-myo-inositol <=> 1,2-Diacylglycerol (E.coli) + 1-[{[(2S,3R)-2-alkanamido-3-hydroxyoctadecyloxy](hydroxy)phosphinato}oxy]-D-myo-inositol in the cytosol. rxn41363_c, no gene assigned.
- Plant-Ceramides-I <=> Plant-Ceramides-Ii in the cytosol. RXN-7796, no gene assigned.
- Plant-Ceramides-I <=> Plant-Ceramides-Ii in the cytosol. RXN-7796, no gene assigned.
- ATP + Plant-Ceramides-I <=> ADP + H+ + Plant-Ceramide-Phosphate in the cytosol. RXN-7799 (EC 2.7.1.138), no gene assigned.
- ATP + CPD3DJ-82 <=> ADP + H+ + Plant-Ceramide-Phosphate in the cytosol. rxn46159_c, no gene assigned.
- Plant-Ceramides-Iii <=> 2 H+ + a (4R)-4-hydroxysphing-8-enine ceramide in the cytosol. RXN-7798, no gene assigned.
- Sphinganine + ACYL-COA <=> CoA + H+ + CPD3DJ-82 in the cytosol. rxn44771_c, no gene assigned.